Transport [c, p] in Saccharomyces cerevisiae S288C
Subsystem of Model Exported from COBRA Toolbox (hongzhonglu/yeast_GEM_multi_omics_analysis), a genome-scale metabolic model of Saccharomyces cerevisiae S288C. It holds 30 reactions and 3 genes.

1. ADP/ATP transporter
   ADP (s_0399) + ATP (s_0434) + H+ (s_0801) -> ADP (s_0394) + ATP (s_0439) + H+ (s_0794)  (cytoplasm)
   Genes: ANT1 [YPR128C]

2. AMP/ATP transporter
   AMP (s_0426) + ATP (s_0434) + H+ (s_0801) -> AMP (s_0423) + ATP (s_0439) + H+ (s_0794)  (cytoplasm)
   Genes: ANT1 [YPR128C]

3. octadecanoate (n-C18:0) transport
   stearate (s_1449) <-> stearate (s_1451)  (cytoplasm)
   Genes: PXA2 [YKL188C] and PXA1 [YPL147W]

4. 4-hydroxy-2-oxoglutarate transport
   4-hydroxy-2-oxoglutarate (s_0282) <-> 4-hydroxy-2-oxoglutarate (s_0284)  (cytoplasm)

5. acetylcarnitine transport
   O-acetylcarnitine (s_1237) -> O-acetylcarnitine (s_1235)  (cytoplasm)

6. AKG transporter, peroxisome
   2-oxoglutarate (s_0180) <-> 2-oxoglutarate (s_0184)  (cytoplasm)

7. aspartate-glutamate transporter
   L-aspartate (s_0973) + L-glutamate (s_0995) <-> L-aspartate (s_0976) + L-glutamate (s_0991)  (cytoplasm)

8. carnitine transport
   (R)-carnitine (s_0021) -> (R)-carnitine (s_0024)  (cytoplasm)

9. carnitine-acetylcarnitine carrier
   (R)-carnitine (s_0021) + O-acetylcarnitine (s_1237) -> (R)-carnitine (s_0024) + O-acetylcarnitine (s_1235)  (cytoplasm)

10. CO2 transport
   CO2 (s_0456) <-> CO2 (s_0462)  (cytoplasm)

11. coenzyme A transport
   CoA (s_0534) <-> CoA (s_0529)  (cytoplasm)

12. diphosphate transport
   diphosphate (s_0633) <-> diphosphate (s_0638)  (cytoplasm)

13. fatty acid transport
   octanoate (s_1248) <-> octanoate (s_1253)  (cytoplasm)

14. glyoxylate transport
   glyoxylate (s_0779) <-> glyoxylate (s_0781)  (cytoplasm)

15. H+ diffusion
   H+ (s_0794) <-> H+ (s_0801)  (cytoplasm)

16. L-erythro-4-hydroxyglutamate transport
   erythro-4-hydroxy-L-glutamic acid (s_0677) <-> erythro-4-hydroxy-L-glutamic acid (s_0679)  (cytoplasm)

17. NMN transport
   NMN (s_1224) <-> NMN (s_1228)  (cytoplasm)

18. O2 transport
   oxygen (s_1275) <-> oxygen (s_1279)  (cytoplasm)

19. oxidized thioredoxin transport
   TRX1 disulphide (s_1620) <-> TRX1 disulphide (s_1623)  (cytoplasm)

20. reduced thioredoxin transport
   TRX1 (s_1616) <-> TRX1 (s_1619)  (cytoplasm)

21. tyrosine transport
   L-tyrosine (s_1051) <-> L-tyrosine (s_1054)  (cytoplasm)

22. water diffusion
   H2O (s_0803) <-> H2O (s_0809)  (cytoplasm)

23. fatty acyl-CoA transport via ABC system (C20:0)
   ATP + H2O + icosanoyl-CoA -> ADP + H+ + phosphate + icosanoyl-CoA  (cytoplasm)
   Genes: PXA2 [YKL188C] and PXA1 [YPL147W]

24. butyrate (n-C4:0) transport, cytoplasm-peroxisome
   butyrate (s_2828) <-> butyrate (s_2882)  (cytoplasm)

25. hexanoate (n-C6:0) transport, cytoplasm-peroxisome
   hexanoate (s_2829) <-> hexanoate (s_2883)  (cytoplasm)

26. 3-(4-hydroxyphenyl)pyruvate transport
   3-(4-hydroxyphenyl)pyruvate (s_0204) + H+ (s_0794) <-> 3-(4-hydroxyphenyl)pyruvate (s_0206) + H+ (s_0801)  (cytoplasm)

27. propionate transport, cytosol
   propionate (s_4251) <-> propionate (s_4250)  (cytoplasm)
   Note: added for FA ester pathways (PR #190)

28. citrate/isocitrate antiport
   citrate (s_0522) + isocitrate (s_0942) <-> citrate (s_0525) + isocitrate (s_0940)  (cytoplasm)

29. citrate/malate antiport
   (S)-malate (s_0066) + citrate (s_0525) <-> (S)-malate (s_0069) + citrate (s_0522)  (cytoplasm)

30. malate/oxaloacetate shuttle
   (S)-malate (s_0069) + oxaloacetate (s_1271) <-> (S)-malate (s_0066) + oxaloacetate (s_1274)  (cytoplasm)